Omega-6 fatty acid metabolism in Homo sapiens
Subsystem of blankName (saracardoso/Metabolic_Models), a genome-scale metabolic model of Homo sapiens. It holds 39 reactions and 38 genes.

1. MAR02368, EC 1.14.19.3
   H+ + linoleoyl-CoA + NADPH + O2 => gamma-linolenoyl-CoA + 2 H2O + NADP+  (cytosol)
   Genes: FADS2 or FADS1 or FADS3
   KEGG R03814; MetaNetX MNXR108447

2. MAR02371, EC 2.3.1.199
   gamma-linolenoyl-CoA + H+ + malonyl-CoA => 3-oxo-dihomo-gamma-linolenoyl-CoA + CO2 + CoA  (cytosol)
   Genes: ELOVL5 or ELOVL1 or ELOVL4 or ELOVL3 or ELOVL7 or ELOVL6 or ELOVL2
   Evidence: PMID 10970790, 10970790
   MetaNetX MNXR103788

3. MAR02374
   3-oxo-dihomo-gamma-linolenoyl-CoA + H+ + NADPH => 3(S)-hydroxy-dihomo-gamma-linolenoyl-CoA + NADP+  (cytosol)

4. MAR02376
   3(S)-hydroxy-dihomo-gamma-linolenoyl-CoA => H2O + trans-2-cis,cis,cis-8,11,14-eicosatetraenoyl-CoA  (cytosol)

5. MAR02378, EC 1.3.1.93
   H+ + NADPH + trans-2-cis,cis,cis-8,11,14-eicosatetraenoyl-CoA => dihomo-gamma-linolenoyl-CoA + NADP+  (cytosol)
   Genes: TECR or TECRL
   Evidence: PMID 10970790, 10970790
   MetaNetX MNXR103789

6. MAR02380, EC 1.14.19.-
   dihomo-gamma-linolenoyl-CoA + H+ + NADPH + O2 => arachidonyl-CoA + 2 H2O + NADP+  (cytosol)
   Genes: FADS2 or FADS1 or FADS3 Closed in the default model.

7. MAR02383, EC 2.3.1.199
   arachidonyl-CoA + H+ + malonyl-CoA => 3-oxo-docosa-7,10,13,16-all-cis-tetraenoyl-CoA + CO2 + CoA  (cytosol)
   Genes: ELOVL5 or ELOVL1 or ELOVL4 or ELOVL3 or ELOVL7 or ELOVL6 or ELOVL2
   Evidence: PMID 10970790, 10970790
   MetaNetX MNXR103807, MNXR119827

8. MAR02387, EC 1.1.1.330
   3-oxo-docosa-7,10,13,16-all-cis-tetraenoyl-CoA + H+ + NADPH => 3(S)-hydroxy-docosa-7,10,13,16-all-cis-tetraenoyl-CoA + NADP+  (cytosol)
   Genes: HSD17B12
   Evidence: PMID 10970790, 10970790
   MetaNetX MNXR103808

9. MAR02389, EC 4.2.1.134
   3(S)-hydroxy-docosa-7,10,13,16-all-cis-tetraenoyl-CoA => (2E,7Z,10Z,13Z,16Z)-docosapentaenoyl-CoA + H2O  (cytosol)
   Genes: HACD3 or HIGD2A or HACD1 or HACD4 or HACD2
   Evidence: PMID 10970790, 10970790
   MetaNetX MNXR103809

10. MAR02391
   (2E,7Z,10Z,13Z,16Z)-docosapentaenoyl-CoA + H+ + NADPH => (7Z,10Z,13Z,16Z)-docosatetraenoyl-CoA + NADP+  (cytosol)
   Rhea 39332, 39331

11. MAR02393
   (7Z,10Z,13Z,16Z)-docosatetraenoyl-CoA + H+ + NADPH + O2 => (4Z,7Z,10Z,13Z,16Z)-docosapentaenoyl-CoA + 2 H2O + NADP+  (cytosol)

12. MAR02395, EC 2.3.1.199
   (7Z,10Z,13Z,16Z)-docosatetraenoyl-CoA + H+ + malonyl-CoA => 3-oxo-tetracosa-9,12,15,18-all-cis-tetraenoyl-CoA + CO2 + CoA  (cytosol)
   Genes: ELOVL5 or ELOVL1 or ELOVL4 or ELOVL3 or ELOVL7 or ELOVL6 or ELOVL2

13. MAR02397, EC 1.1.1.330
   3-oxo-tetracosa-9,12,15,18-all-cis-tetraenoyl-CoA + H+ + NADPH => 3(S)-hydroxy-tetracosa-12,15,18,21-all-cis-tetraenoyl-CoA + NADP+  (cytosol)
   Genes: HSD17B12
   Evidence: PMID 10970790, 10970790
   MetaNetX MNXR103810

14. MAR02399, EC 4.2.1.134
   3(S)-hydroxy-tetracosa-12,15,18,21-all-cis-tetraenoyl-CoA => 2-trans-9,12,15,18-all-cis-tetracosapentaenoyl-CoA + H2O  (cytosol)
   Genes: HACD3 or HIGD2A or HACD1 or HACD4 or HACD2
   Evidence: PMID 10970790, 10970790
   MetaNetX MNXR103811

15. MAR02401, EC 1.3.1.93
   2-trans-9,12,15,18-all-cis-tetracosapentaenoyl-CoA + H+ + NADPH => (9Z,12Z,15Z,18Z)-tetracosatetraenoyl-CoA + NADP+  (cytosol)
   Genes: TECR or TECRL
   Evidence: PMID 10970790, 10970790
   MetaNetX MNXR103806

16. MAR02403
   (9Z,12Z,15Z,18Z)-tetracosatetraenoyl-CoA + H+ + NADPH + O2 => (6Z,9Z,12Z,15Z,18Z)-tetracosapentaenoyl-CoA + 2 H2O + NADP+  (cytosol) Closed in the default model.

17. MAR02415, EC 2.3.1.199
   dihomo-gamma-linolenoyl-CoA + H+ + malonyl-CoA => 3-oxo-docosa-cis,cis,cis-10,13,16-trienoyl-CoA + CO2 + CoA  (cytosol)
   Genes: ELOVL5 or ELOVL1 or ELOVL4 or ELOVL3 or ELOVL7 or ELOVL6 or ELOVL2
   Evidence: PMID 10970790, 10970790
   MetaNetX MNXR103816

18. MAR02417, EC 1.1.1.330
   3-oxo-docosa-cis,cis,cis-10,13,16-trienoyl-CoA + H+ + NADPH => 3(S)-hydroxy-10,13,16-all-cis-docosatrienoyl-CoA + NADP+  (cytosol)
   Genes: HSD17B12
   Evidence: PMID 10970790, 10970790
   MetaNetX MNXR103817

19. MAR02419, EC 4.2.1.134
   3(S)-hydroxy-10,13,16-all-cis-docosatrienoyl-CoA => H2O + trans,cis,cis,cis-2,10,13,16-docosatetraenoyl-CoA  (cytosol)
   Genes: HACD3 or HIGD2A or HACD1 or HACD4 or HACD2
   Evidence: PMID 10970790, 10970790
   MetaNetX MNXR103818

20. MAR02421, EC 1.3.1.93
   H+ + NADPH + trans,cis,cis,cis-2,10,13,16-docosatetraenoyl-CoA => 10,13,16-docosatrienoyl-CoA + NADP+  (cytosol)
   Genes: TECR or TECRL
   Evidence: PMID 10970790, 10970790
   MetaNetX MNXR103819

21. MAR02408, EC 1.3.3.6
   (6Z,9Z,12Z,15Z,18Z)-tetracosapentaenoyl-CoA + O2 => H2O2 + trans-2-all-cis-6,9,12,15,18-tetracosahexaenoyl-CoA  (peroxisome)
   Genes: ACOX3 or ACOX1
   Evidence: PMID 11734209, 11734209

22. MAR02409, EC 4.2.1.17
   H2O + trans-2-all-cis-6,9,12,15,18-tetracosahexaenoyl-CoA => 3(S)-hydroxy-tetracosa-6,9,12,15,18-all-cis-pentaenoyl-CoA  (peroxisome)
   Genes: HADHA and EHHADH and ECI1 and ECI2
   Evidence: PMID 11734209, 11734209

23. MAR02410, EC 1.1.1.35, 1.1.1.211
   3(S)-hydroxy-tetracosa-6,9,12,15,18-all-cis-pentaenoyl-CoA + NAD+ => 3-oxo-all-cis-6,9,12,15,18-tetracosapentaenoyl-CoA + H+ + NADH  (peroxisome)
   Genes: ACAA1 and EHHADH and HSD17B4
   Evidence: PMID 11734209, 11734209

24. MAR02411, EC 2.3.1.16
   3-oxo-all-cis-6,9,12,15,18-tetracosapentaenoyl-CoA + CoA => (4Z,7Z,10Z,13Z,16Z)-docosapentaenoyl-CoA + acetyl-CoA  (peroxisome)
   Genes: ACAA1 and MYO5B
   Evidence: PMID 11734209, 11734209
   KEGG R07953

25. MAR02423, EC 2.3.1.199
   H+ + linoleoyl-CoA + malonyl-CoA => 3-oxoeicosa-cis,cis-11,14-dienoyl-CoA + CO2 + CoA  (cytosol)
   Genes: ELOVL5 or ELOVL1 or ELOVL4 or ELOVL3 or ELOVL7 or ELOVL6 or ELOVL2
   Evidence: PMID 10970790, 10970790
   MetaNetX MNXR103812

26. MAR02426, EC 1.1.1.330
   3-oxoeicosa-cis,cis-11,14-dienoyl-CoA + H+ + NADPH => (3S)-hydroxy-eicosa-cis,cis-11,14-dienoyl-CoA + NADP+  (cytosol)
   Genes: HSD17B12
   Evidence: PMID 10970790, 10970790
   MetaNetX MNXR103813

27. MAR02428, EC 4.2.1.134
   (3S)-hydroxy-eicosa-cis,cis-11,14-dienoyl-CoA => H2O + trans,cis,cis-2,11,14-eicosatrienoyl-CoA  (cytosol)
   Genes: HACD3 or HIGD2A or HACD1 or HACD4 or HACD2
   Evidence: PMID 10970790, 10970790
   MetaNetX MNXR103814

28. MAR02430, EC 1.3.1.93
   H+ + NADPH + trans,cis,cis-2,11,14-eicosatrienoyl-CoA => (11Z,14Z)-eicosadienoyl-CoA + NADP+  (cytosol)
   Genes: TECR or TECRL
   Evidence: PMID 10970790, 10970790
   MetaNetX MNXR103815

29. MAR02433, EC 2.3.1.199
   (11Z,14Z)-eicosadienoyl-CoA + H+ + malonyl-CoA => 3-oxodocasa-cis,cis-13,16-dienoyl-CoA + CO2 + CoA  (cytosol)
   Genes: ELOVL5 or ELOVL1 or ELOVL4 or ELOVL3 or ELOVL7 or ELOVL6 or ELOVL2
   Evidence: PMID 10970790, 10970790
   MetaNetX MNXR103812

30. MAR02434, EC 1.1.1.330
   3-oxodocasa-cis,cis-13,16-dienoyl-CoA + H+ + NADPH => (3S)-hydroxy-docasa-cis,cis-13,16-dienoyl-CoA + NADP+  (cytosol)
   Genes: HSD17B12
   Evidence: PMID 10970790, 10970790
   MetaNetX MNXR103813

31. MAR02435, EC 4.2.1.134
   (3S)-hydroxy-docasa-cis,cis-13,16-dienoyl-CoA => H2O + trans,cis,cis-2,13,16-docasatrienoyl-CoA  (cytosol)
   Genes: HACD3 or HIGD2A or HACD1 or HACD4 or HACD2
   Evidence: PMID 10970790, 10970790
   MetaNetX MNXR103814

32. MAR02436, EC 1.3.1.93
   H+ + NADPH + trans,cis,cis-2,13,16-docasatrienoyl-CoA => (13Z,16Z)-docosadienoyl-CoA + NADP+  (cytosol)
   Genes: TECR or TECRL
   Evidence: PMID 10970790, 10970790
   MetaNetX MNXR103815

33. MAR03452, EC 1.3.8.7, 1.3.8.8, 1.3.8.9, 1.3.99.-
   FAD + gamma-linolenoyl-CoA => (2E,6Z,9Z,12Z)-octadecatetraenoyl-CoA + FADH2  (mitochondria)
   Genes: ACADVL or ACADL or ACADM or ACAD9
   Evidence: PMID 10407780, 7775433

34. MAR03453, EC 4.2.1.17
   (2E,6Z,9Z,12Z)-octadecatetraenoyl-CoA + H2O => 3(S)-hydroxy-(6Z,9Z,12Z)-octadecatrienoyl-CoA  (mitochondria)
   Genes: HADHA and EHHADH and ECHS1
   Evidence: PMID 10407780, 7775433

35. MAR03454, EC 1.1.1.35, 1.1.1.211
   3(S)-hydroxy-(6Z,9Z,12Z)-octadecatrienoyl-CoA + NAD+ <=> 3-oxo-(6Z,9Z,12Z)-octadecatrienoyl-CoA + H+ + NADH  (mitochondria)
   Genes: HSD17B10 and HADHA and HADH
   Evidence: PMID 10407780, 7775433

36. MAR03455, EC 2.3.1.16, 1.1.1.211
   (4Z,7Z,10Z)-hexadecatrienoyl-CoA + acetyl-CoA <=> 3-oxo-(6Z,9Z,12Z)-octadecatrienoyl-CoA + CoA  (mitochondria)
   Genes: HADHA and HADHB and ACAA2
   Evidence: PMID 10407780, 7775433

37. MAR03456, EC 1.3.8.7, 1.3.8.8, 1.3.8.9, 1.3.99.-
   (4Z,7Z,10Z)-hexadecatrienoyl-CoA + O2 => (2E,4Z,7Z,10Z)-hexadecatetraenoyl-CoA + H2O2  (mitochondria)
   Genes: ACADVL or ACADL or ACADM or ACAD9
   Evidence: PMID 10407780, 7775433

38. MAR03457, EC 1.3.1.34
   (2E,4Z,7Z,10Z)-hexadecatetraenoyl-CoA + H+ + NADPH <=> (3Z,7Z,10Z)-hexadecatrienoyl-CoA + NADP+  (mitochondria)
   Genes: DECR1 or DECR2
   Evidence: PMID 10407780, 7775433

39. MAR03458, EC 5.3.3.8
   (3Z,7Z,10Z)-hexadecatrienoyl-CoA => trans,cis,cis-2,7,10-hexadecatrienoyl-CoA  (mitochondria)
   Genes: ECI1 or ECI2
   Evidence: PMID 10407780, 7775433